NAD biosynthesis from 2-amino-3-carboxymuconate semialdehyde in an organism or community that the file does not name
Subsystem of BT (cumbof/muODE), a genome-scale metabolic model of an organism or community that the file does not name. It holds 6 reactions and 3 genes.

- ATP + Nicotinamide ribonucleotide <=> NAD + PPi in the cytosol. ATP:nicotinamide-nucleotide adenylyltransferase (EC 2.7.7.18), encoded by CP092641_1_4757.
- 2-Amino-3-carboxymuconate semialdehyde => H2O + Quinolinate in the cytosol. rxn02989, no gene assigned.
- H+ + PRPP + Quinolinate => CO2 + PPi + Nicotinate ribonucleotide in the cytosol. Nicotinate-nucleotide:pyrophosphate phosphoribosyltransferase (carboxylating) (EC 2.4.2.19), encoded by CP092641_1_4295.
- ATP + Nicotinate ribonucleotide <=> PPi + Deamido-NAD in the cytosol. ATP:nicotinamide-nucleotide adenylyltransferase (EC 2.7.7.18), encoded by CP092641_1_4757.
- ATP + NH3 + Deamido-NAD => 2 H+ + NAD + AMP + PPi in the cytosol. deamido-NAD+:ammonia ligase (AMP-forming) (EC 6.3.5.1), encoded by CP092641_1_2917.
- H2O + ATP + L-Glutamine + Deamido-NAD => 2 H+ + NAD + AMP + L-Glutamate + PPi in the cytosol. Deamido-NAD+:L-glutamine amido-ligase (AMP-forming) (EC 6.3.5.1), encoded by CP092641_1_2917.